Lipopolysaccharide biosynthesis - Yersinia pseudotuberculosis YPIII (serotype O:3)
KEGG pathway ypy00540
Organism: Yersinia pseudotuberculosis YPIII (serotype O:3) (Prokaryotes > Bacteria > Enterobacteria > Yersinia)
Projected from a reference pathway through KEGG orthologs, so not all of it need apply to this organism.
Class: Metabolism > Glycan biosynthesis and metabolism

[KDO2-lipid A biosynthesis, Raetz pathway, LpxL-LpxM type (module M00060, complete in this genome)]
(1) UDP-N-acetyl-alpha-D-glucosamine => UDP-3-O-(3-hydroxytetradecanoyl)-N-acetylglucosamine. (3R)-3-Hydroxytetradecanoyl-[acyl-carrier protein] + UDP-N-acetyl-alpha-D-glucosamine <=> Acyl-carrier protein + UDP-3-O-(3-hydroxytetradecanoyl)-N-acetylglucosamine (R04567, EC 2.3.1.129). Catalysed by UDP-N-acetylglucosamine acyltransferase: YPK_1078.
(2) UDP-3-O-(3-hydroxytetradecanoyl)-N-acetylglucosamine => UDP-3-O-(3-hydroxytetradecanoyl)-D-glucosamine. UDP-3-O-(3-hydroxytetradecanoyl)-N-acetylglucosamine + H2O <=> UDP-3-O-(3-hydroxytetradecanoyl)-D-glucosamine + Acetate (R04587, EC 3.5.1.108). Catalysed by UDP-3-O-[3-hydroxymyristoyl] N-acetylglucosamine deacetylase: YPK_3512.
(3) UDP-3-O-(3-hydroxytetradecanoyl)-D-glucosamine => UDP-2,3-bis(3-hydroxytetradecanoyl)glucosamine. UDP-3-O-(3-hydroxytetradecanoyl)-D-glucosamine + (3R)-3-Hydroxytetradecanoyl-[acyl-carrier protein] <=> UDP-2,3-bis(3-hydroxytetradecanoyl)glucosamine + Acyl-carrier protein (R04550, EC 2.3.1.191). Catalysed by UDP-3-O-[3-hydroxymyristoyl] glucosamine N-acyltransferase: YPK_1076.
(4) UDP-2,3-bis(3-hydroxytetradecanoyl)glucosamine => Lipid X. UDP-2,3-bis(3-hydroxytetradecanoyl)glucosamine + H2O <=> UMP + Lipid X (R04549, EC 3.6.1.54). Catalysed by UDP-2,3-diacylglucosamine hydrolase: YPK_3154.
(5) UDP-2,3-bis(3-hydroxytetradecanoyl)glucosamine + Lipid X => Lipid A disaccharide. UDP-2,3-bis(3-hydroxytetradecanoyl)glucosamine + Lipid X <=> UDP + Lipid A disaccharide (R04606, EC 2.4.1.182). Catalysed by lipid-A-disaccharide synthase: YPK_1079.
(6) Lipid A disaccharide => 2,3,2'3'-Tetrakis(3-hydroxytetradecanoyl)-D-glucosaminyl-1,6-beta-D-glucosamine 1,4'-bisphosphate. ATP + Lipid A disaccharide <=> ADP + 2,3,2'3'-Tetrakis(3-hydroxytetradecanoyl)-D-glucosaminyl-1,6-beta-D-glucosamine 1,4'-bisphosphate (R04657, EC 2.7.1.130). Catalysed by tetraacyldisaccharide 4'-kinase: YPK_2664.
(7) 2,3,2'3'-Tetrakis(3-hydroxytetradecanoyl)-D-glucosaminyl-1,6-beta-D-glucosamine 1,4'-bisphosphate => 3-Deoxy-D-manno-octulosonyl-lipid IV(A). 2,3,2'3'-Tetrakis(3-hydroxytetradecanoyl)-D-glucosaminyl-1,6-beta-D-glucosamine 1,4'-bisphosphate + CMP-3-deoxy-D-manno-octulosonate <=> 3-Deoxy-D-manno-octulosonyl-lipid IV(A) + CMP (R04658, EC 2.4.99.12). Catalysed by 3-deoxy-D-manno-octulosonic-acid transferase: YPK_4149.
(8) 3-Deoxy-D-manno-octulosonyl-lipid IV(A) => KDO2-lipid IVA. 3-Deoxy-D-manno-octulosonyl-lipid IV(A) + CMP-3-deoxy-D-manno-octulosonate <=> KDO2-lipid IVA + CMP (R05074, EC 2.4.99.13). Catalysed by 3-deoxy-D-manno-octulosonic-acid transferase: YPK_4149.
(9) KDO2-lipid IVA => Lauroyl-KDO2-lipid IV(A). Dodecanoyl-[acyl-carrier protein] + KDO2-lipid IVA <=> Lauroyl-KDO2-lipid IV(A) + Acyl-carrier protein (R05146, EC 2.3.1.241). Catalysed by Kdo2-lipid IVA lauroyltransferase/acyltransferase: YPK_1665.
(10) Lauroyl-KDO2-lipid IV(A) => KDO2-lipid A. Tetradecanoyl-[acp] + Lauroyl-KDO2-lipid IV(A) <=> KDO2-lipid A + Acyl-carrier protein (R05075, EC 2.3.1.243). Catalysed by lauroyl-Kdo2-lipid IVA myristoyltransferase: YPK_2138.

[Further reactions]
1-Dephospho-KDO2-lipid A => 1-PEtN-KDO2-lipid A. Phosphatidylethanolamine + 1-Dephospho-KDO2-lipid A <=> Diacylglycerol + 1-PEtN-KDO2-lipid A (R12202, EC 2.7.8.43). Catalysed by lipid A ethanolaminephosphotransferase: YPK_1873.
Undecaprenyl phosphate alpha-L-Ara4N + 2,3,2'3'-Tetrakis(3-hydroxytetradecanoyl)-D-glucosaminyl-1,6-beta-D-glucosamine 1,4'-bisphosphate => Lipid IIA. Undecaprenyl phosphate alpha-L-Ara4N + 2,3,2'3'-Tetrakis(3-hydroxytetradecanoyl)-D-glucosaminyl-1,6-beta-D-glucosamine 1,4'-bisphosphate <=> Lipid IIA + di-trans,poly-cis-Undecaprenyl phosphate (R09773, EC 2.4.2.43). Catalysed by 4-amino-4-deoxy-L-arabinose transferase: YPK_1835.
Lipid IIA => Lipid IIB. Palmitoylphosphatidylcholine + Lipid IIA <=> 2-Acyl-sn-glycero-3-phosphocholine + Lipid IIB (R12206, EC 2.3.1.251). Catalysed by lipid IVA palmitoyltransferase: YPK_2476.
2,3,2'3'-Tetrakis(3-hydroxytetradecanoyl)-D-glucosaminyl-1,6-beta-D-glucosamine 1,4'-bisphosphate => Lipid IVB. Palmitoylphosphatidylcholine + 2,3,2'3'-Tetrakis(3-hydroxytetradecanoyl)-D-glucosaminyl-1,6-beta-D-glucosamine 1,4'-bisphosphate <=> 2-Acyl-sn-glycero-3-phosphocholine + Lipid IVB (R12187, EC 2.3.1.251). Catalysed by lipid IVA palmitoyltransferase: YPK_2476.
Undecaprenyl phosphate alpha-L-Ara4N + Lipid IVB => Lipid IIB. Undecaprenyl phosphate alpha-L-Ara4N + Lipid IVB <=> Lipid IIB + di-trans,poly-cis-Undecaprenyl phosphate (R12207, EC 2.4.2.43). Catalysed by 4-amino-4-deoxy-L-arabinose transferase: YPK_1835.
Deacyl-lipid IVA => Deacyl-lipid IVB. Palmitoylphosphatidylcholine + Deacyl-lipid IVA <=> 2-Acyl-sn-glycero-3-phosphocholine + Deacyl-lipid IVB (R12200, EC 2.3.1.251). Catalysed by lipid IVA palmitoyltransferase: YPK_2476.
KDO2-lipid IVA => (9Z)-Hexadec-9-enoyl-KDO2-lipid IV(A). Hexadecenoyl-[acyl-carrier protein] + KDO2-lipid IVA <=> (9Z)-Hexadec-9-enoyl-KDO2-lipid IV(A) + Acyl-carrier protein (R10906, EC 2.3.1.242). Catalysed by KDO2-lipid IV(A) palmitoleoyltransferase: YPK_0430.
(9Z)-Hexadec-9-enoyl-KDO2-lipid IV(A) => Palmitoleoyl-myristoyl-KDO2-lipid A. Tetradecanoyl-[acp] + (9Z)-Hexadec-9-enoyl-KDO2-lipid IV(A) <=> Palmitoleoyl-myristoyl-KDO2-lipid A + Acyl-carrier protein (R12197, EC 2.3.1.243). Catalysed by lauroyl-Kdo2-lipid IVA myristoyltransferase: YPK_2138.
Undecaprenyl phosphate alpha-L-Ara4N + KDO2-lipid A => alpha-Kdo-(2->4)-alpha-Kdo-(2->6)-[4-P-L-Ara4N]-lipid A. KDO2-lipid A + Undecaprenyl phosphate alpha-L-Ara4N <=> alpha-Kdo-(2->4)-alpha-Kdo-(2->6)-[4-P-L-Ara4N]-lipid A + di-trans,poly-cis-Undecaprenyl phosphate (R09781, EC 2.4.2.43). Catalysed by 4-amino-4-deoxy-L-arabinose transferase: YPK_1835.
KDO2-lipid A => KDO2-lipid A 1-diphosphate. di-trans,poly-cis-Undecaprenyl diphosphate + KDO2-lipid A <=> di-trans,poly-cis-Undecaprenyl phosphate + KDO2-lipid A 1-diphosphate (R11186, EC 2.7.4.29). Catalysed by Kdo2-lipid A phosphotransferase: YPK_2783.
KDO2-lipid A => PEtN-KDO2-lipid A. Phosphatidylethanolamine + KDO2-lipid A <=> 1,2-Diacyl-sn-glycerol + PEtN-KDO2-lipid A (R11204, EC 2.7.8.42). Catalysed by KDO II ethanolaminephosphotransferase: YPK_0080.
KDO2-lipid A => KDO2-lipid A 1-(2-aminoethyl diphosphate). Phosphatidylethanolamine + KDO2-lipid A <=> Diacylglycerol + KDO2-lipid A 1-(2-aminoethyl diphosphate) (R11555, EC 2.7.8.43). Catalysed by lipid A ethanolaminephosphotransferase: YPK_1873.
KDO2-lipid A 1-(2-aminoethyl diphosphate) => KDO2-lipid A 1,4'-bis(2-aminoethyl diphosphate). Phosphatidylethanolamine + KDO2-lipid A 1-(2-aminoethyl diphosphate) <=> Diacylglycerol + KDO2-lipid A 1,4'-bis(2-aminoethyl diphosphate) (R11557, EC 2.7.8.43). Catalysed by lipid A ethanolaminephosphotransferase: YPK_1873.
KDO2-lipid A => C16-KDO2-lipid A. Palmitoylphosphatidylcholine + KDO2-lipid A <=> 2-Acyl-sn-glycero-3-phosphocholine + C16-KDO2-lipid A (R12211, EC 2.3.1.251). Catalysed by lipid IVA palmitoyltransferase: YPK_2476.
D-Arabinose 5-phosphate => 3-Deoxy-D-manno-octulosonate 8-phosphate. 3-Deoxy-D-manno-octulosonate 8-phosphate + Orthophosphate <=> Phosphoenolpyruvate + D-Arabinose 5-phosphate + H2O (R03254, EC 2.5.1.55). Catalysed by 2-dehydro-3-deoxyphosphooctonate aldolase (KDO 8-P synthase): YPK_2175.
3-Deoxy-D-manno-octulosonate 8-phosphate => 3-Deoxy-D-manno-octulosonate. 3-Deoxy-D-manno-octulosonate 8-phosphate + H2O <=> 3-Deoxy-D-manno-octulosonate + Orthophosphate (R03350, EC 3.1.3.45). Catalysed by 3-deoxy-D-manno-octulosonate 8-phosphate phosphatase (KDO 8-P phosphatase): YPK_0509.
3-Deoxy-D-manno-octulosonate => CMP-3-deoxy-D-manno-octulosonate. CTP + 3-Deoxy-D-manno-octulosonate <=> Diphosphate + CMP-3-deoxy-D-manno-octulosonate (R03351, EC 2.7.7.38). Catalysed by 3-deoxy-manno-octulosonate cytidylyltransferase (CMP-KDO synthetase): YPK_2660.
Sedoheptulose 7-phosphate <=> D-glycero-beta-D-manno-Heptose 7-phosphate (R05645, EC 5.3.1.28). Catalysed by D-sedoheptulose 7-phosphate isomerase: YPK_3308.
D-glycero-beta-D-manno-Heptose 7-phosphate => D-glycero-beta-D-manno-Heptose 1,7-bisphosphate. ATP + D-glycero-beta-D-manno-Heptose 7-phosphate <=> ADP + D-glycero-beta-D-manno-Heptose 1,7-bisphosphate (R05646, EC 2.7.1.167). Catalysed by D-beta-D-heptose 7-phosphate kinase / D-beta-D-heptose 1-phosphate adenosyltransferase: YPK_0645.
D-glycero-beta-D-manno-Heptose 1,7-bisphosphate => D-glycero-beta-D-manno-Heptose 1-phosphate. D-glycero-beta-D-manno-Heptose 1,7-bisphosphate + H2O <=> D-glycero-beta-D-manno-Heptose 1-phosphate + Orthophosphate (R05647, EC 3.1.3.82). Catalysed by D-glycero-D-manno-heptose 1,7-bisphosphate phosphatase: YPK_1097.
D-glycero-beta-D-manno-Heptose 1-phosphate => ADP-D-glycero-beta-D-manno-heptose. ATP + D-glycero-beta-D-manno-Heptose 1-phosphate <=> Diphosphate + ADP-D-glycero-beta-D-manno-heptose (R05644, EC 2.7.7.70). Catalysed by D-beta-D-heptose 7-phosphate kinase / D-beta-D-heptose 1-phosphate adenosyltransferase: YPK_0645.
ADP-D-glycero-beta-D-manno-heptose <=> ADP-L-glycero-beta-D-manno-heptose (R05176, EC 5.1.3.20). Catalysed by ADP-L-glycero-D-manno-heptose 6-epimerase: YPK_4146.
Sedoheptulose 7-phosphate <=> D-glycero-alpha-D-manno-Heptose 7-phosphate (R09769, EC 5.3.1.28). Catalysed by D-sedoheptulose 7-phosphate isomerase: YPK_3308.
D-glycero-alpha-D-manno-Heptose 1,7-bisphosphate => D-glycero-alpha-D-manno-Heptose 1-phosphate. D-glycero-alpha-D-manno-Heptose 1,7-bisphosphate + H2O <=> D-glycero-alpha-D-manno-Heptose 1-phosphate + Orthophosphate (R09771, EC 3.1.3.83). Catalysed by D-glycero-D-manno-heptose 1,7-bisphosphate phosphatase: YPK_1097.
Octadecanoyl-[acyl-carrier protein] + H. pylori KDO2-lipid IVA <=> Stearoyl-KDO2-lipid IVA + Acyl-carrier protein (R12193, EC 2.3.1.-). Catalysed by Kdo2-lipid IVA lauroyltransferase/acyltransferase: YPK_1665.
D-Arabinose 5-phosphate <=> D-Ribulose 5-phosphate (R01530, EC 5.3.1.13). Catalysed by arabinose-5-phosphate isomerase: YPK_0510.
3-Deoxy-D-manno-octulosonyl-lipid IV(A) + CMP-3-deoxy-D-manno-octulosonate <=> Di[3-deoxy-D-manno-octulosonyl]-lipid IV(A) + CMP (R06285, EC 2.4.99.13). Catalysed by 3-deoxy-D-manno-octulosonic-acid transferase: YPK_4149.

[Other genes on the map]
YPK_4148: lipopolysaccharide heptosyltransferase I [K02841; EC 2.4.99.23]
YPK_4147: lipopolysaccharide heptosyltransferase II [K02843; EC 2.4.99.24]
YPK_3647: lipopolysaccharide heptosyltransferase III [K02849; EC 2.4.99.25]

[Modules complete in this genome]
KDO2-lipid A biosynthesis, Raetz pathway, LpxL-LpxM type (M00060)
